Cardiolipin Biosynthesis CL(a-13:0/i-21:0/i-21:0/i-15:0) (SMP0048432, PW049338)

Organism: Homo sapiens
Category: Disease

Description
Cardiolipin (CL) is an important component of the inner mitochondrial membrane where it constitutes about 20% of the total lipid composition. It is essential for the optimal function of numerous enzymes that are involved in mitochondrial energy metabolism. (Wikipedia) Cardiolipin biosynthesis occurs mainly in the mitochondria, but there also exists an alternative synthesis route for CDP-diacylglycerol that takes place in the endoplasmic reticulum. This second route may supplement this pathway. All membrane-localized enzymes are coloured dark green in the image. First, dihydroxyacetone phosphate (or glycerone phosphate) from glycolysis is used by the cytosolic enzyme glycerol-3-phosphate dehydrogenase [NAD(+)] to synthesize sn-glycerol 3-phosphate. Second, the mitochondrial outer membrane enzyme glycerol-3-phosphate acyltransferase esterifies an acyl-group to the sn-1 position of sn-glycerol 3-phosphate to form 1-acyl-sn-glycerol 3-phosphate (lysophosphatidic acid or LPA). Third, the enzyme 1-acyl-sn-glycerol-3-phosphate acyltransferase converts LPA into phosphatidic acid (PA or 1,2-diacyl-sn-glycerol 3-phosphate) by esterifying an acyl-group to the sn-2 position of the glycerol backbone. PA is then transferred to the inner mitochondrial membrane to continue cardiolipin synthesis. Fourth, magnesium-dependent phosphatidate cytidylyltransferase catalyzes the conversion of PA into CDP-diacylglycerol. Fifth, CDP-diacylglycerol--glycerol-3-phosphate 3-phosphatidyltransferase synthesizes phosphatidylglycerophosphate (PGP). Sixth, phosphatidylglycerophosphatase and protein-tyrosine phosphatase dephosphorylates PGP to form phosphatidylglycerol (PG). Last, cardiolipin synthase catalyzes the synthesis of cardiolipin by transferring a phosphatidyl group from a second CDP-diacylglycerol to PG. It requires a divalent metal cation cofactor. Newly synthesized cardiolipins undergo remodeling, a process carried out by the enzyme tafazzin. A mutated tafazzin gene disrupts this post-synthetic remodeling and causes Barth syndrome (BTHS), an X-linked human disease (PMID: 16973164). BTHS patients seem to lack acyl specificity and consequently, many potential cardiolipin species can exist (PMID: 16226238).

Reactions
1. NADH + Dihydroxyacetone phosphate + Hydrogen Ion => NAD + Glycerol 3-phosphate; catalyst: Glycerol-3-phosphate dehydrogenase [NAD(+)], cytoplasmic (GPD1)
2. Anteisotridecanoyl-CoA + Glycerol 3-phosphate => Coenzyme A + LPA(a-13:0/0:0); catalyst: Glycerol-3-phosphate acyltransferase 1, mitochondrial (GPAM)
3. Isoheneicosanoyl-CoA + LPA(a-13:0/0:0) => Coenzyme A + PA(a-13:0/i-21:0); catalyst: 1-acyl-sn-glycerol-3-phosphate acyltransferase epsilon (AGPAT5)
4. Cytidine triphosphate + PA(a-13:0/i-21:0) => CDP-DG(a-13:0/i-21:0) + Pyrophosphate; catalyst: Phosphatidate cytidylyltransferase 2 (CDS2); EC 2.7.7.41
5. CDP-DG(a-13:0/i-21:0) + Glycerol 3-phosphate => Cytidine monophosphate + PGP(a-13:0/i-21:0); catalyst: CDP-diacylglycerol--glycerol-3-phosphate 3-phosphatidyltransferase, mitochondrial (PGS1); EC 2.7.8.5
6. PGP(a-13:0/i-21:0) + Water => PG(a-13:0/i-21:0) + Phosphate; catalyst: Phosphatidylglycerophosphatase and protein-tyrosine phosphatase 1 (PTPMT1)
7. PG(a-13:0/i-21:0) + CDP-DG(i-21:0/i-15:0) => Cytidine monophosphate + CL(a-13:0/i-21:0/i-21:0/i-15:0); catalyst: Cardiolipin synthase (CRLS1)

Linked pathways
Glycolysis via Dihydroxyacetone phosphate

Proteins
Phosphatidate cytidylyltransferase 2 (CDS2, O95674); Cardiolipin synthase (CRLS1, Q9UJA2); CDP-diacylglycerol--glycerol-3-phosphate 3-phosphatidyltransferase, mitochondrial (PGS1, Q32NB8); Glycerol-3-phosphate acyltransferase 1, mitochondrial (GPAM, Q9HCL2); Glycerol-3-phosphate dehydrogenase [NAD(+)], cytoplasmic (GPD1, P21695); Phosphatidylglycerophosphatase and protein-tyrosine phosphatase 1 (PTPMT1, Q8WUK0); 1-acyl-sn-glycerol-3-phosphate acyltransferase epsilon (AGPAT5, Q9NUQ2)

Metabolites
Anteisotridecanoyl-CoA; CDP-DG(a-13:0/i-21:0); CDP-DG(i-21:0/i-15:0); CL(a-13:0/i-21:0/i-21:0/i-15:0); Coenzyme A; Cytidine monophosphate; Cytidine triphosphate; Dihydroxyacetone phosphate; Glycerol 3-phosphate; Hydrogen Ion; Isoheneicosanoyl-CoA; LPA(a-13:0/0:0); NAD; NADH; PA(a-13:0/i-21:0); PG(a-13:0/i-21:0); PGP(a-13:0/i-21:0); Phosphate; Pyrophosphate; Water

References
PMID 16678169, PMID 21173190, PMID 22409430, PMID 18238778, PMID 16460752, PMID 24549054, PMID 7772607, PMID 14702039, PMID 17974005